One subsystem of AGORA2 Streptococcus salivarius 57 I, a genome-scale metabolic model of Streptococcus salivarius 57 I, version 2.01: 3 reactions and 3 genes.

- ATP + D-glycerate -> 3-Phospho-D-glycerate + ADP + proton in the cytosol. ATP:(R)-Glycerate 3-Phosphotransferase Ec:2.7.1.31, encoded by Streptococcus_salivarius_57_I__.RAST.CDS.1396 or Streptococcus_salivarius_57_I__.RAST.CDS.644. MetaNetX MNXR2756.
- Isocitrate + Nicotinamide adenine dinucleotide phosphate <-> oxalatosuccinate(3-) + proton + Nicotinamide adenine dinucleotide phosphate - reduced in the cytosol. Isocitrate:NADP+ Oxidoreductase (Decarboxylating) Ec:1.1.1.42, encoded by Streptococcus_salivarius_57_I__.RAST.CDS.1244. KEGG R01899; MetaNetX MNXR105340.
- oxalatosuccinate(3-) + proton -> 2-Oxoglutarate + Carbon dioxide in the cytosol. Oxalosuccinate:NADP+ Oxidoreductase (Decarboxylating) Ec:1.1.1.42, encoded by Streptococcus_salivarius_57_I__.RAST.CDS.1244. KEGG R00268; MetaNetX MNXR105305.

Genes: Streptococcus_salivarius_57_I__.RAST.CDS.1244, Streptococcus_salivarius_57_I__.RAST.CDS.1396, Streptococcus_salivarius_57_I__.RAST.CDS.644

Subsystem: Unassigned